One subsystem of Path2Models BMID000000142330, a genome-scale metabolic model of Bacillus thuringiensis MC28: 15 reactions and 11 genes.
The model assigns no subsystems; reactions are grouped by the KEGG pathway of their KEGG reaction, so a group may be only a fragment of its pathway. Arrows are two-way because the pipeline did not curate directions.

reaction | equation | compartment | EC | gene rule | PMID
Succinate-semialdehyde:NADP+ oxidoreductase | 2 H(+) + succinate(2-) + NADPH <=> 4-oxobutanoate + H2O + NADP(+) | intracellular | 1.2.1.16, 1.2.1.79 | MC28_5041 | -
Succinate-semialdehyde:NAD+ oxidoreductase | 2 H(+) + NADH(2-) + succinate(2-) <=> 4-oxobutanoate + H2O + NAD(+) | intracellular | 1.2.1.16, 1.2.1.24 | MC28_5041 | -
3,4-dihydroxyphenylethyleneglycol:NAD+ oxidoreductase | 3,4-dihydroxyphenylethyleneglycol + NAD(+) <=> H(+) + NADH(2-) + 3,4-dihydroxymandelaldehyde | intracellular | 1.1.1.1 | MC28_1439 or MC28_3662 | -
4-[(1R)-2-Amino-1-hydroxyethyl]-1,2-benzenediol:oxygen oxidoreductase(deaminating)(flavin-containing) | H(+) + H2O + dioxygen + noradrenaline <=> H(+) + NH4(+) + 3,4-dihydroxymandelaldehyde + hydrogen peroxide | intracellular | 1.4.3.4 | MC28_1134 or MC28_1240 or MC28_C051 | -
4-[(1R)-1-Hydroxy-2-(methylamino)ethyl]-1,2-benzenediol:oxygen oxidoreductase(deaminating)(flavin-containing) | H2O + R-adrenaline + dioxygen <=> 3,4-dihydroxymandelaldehyde + hydrogen peroxide + methylammonium | intracellular | 1.4.3.4 | MC28_1134 or MC28_1240 or MC28_C051 | -
L-Metanephrine:oxygen oxidoreductase (deaminating) (flavin-containing) | H(+) + H2O + dioxygen + Metanephrine <=> H(+) + 3-methoxy-4-hydroxyphenylglycolaldehyde + hydrogen peroxide + methylammonium | intracellular | 1.4.3.4 | MC28_1134 or MC28_1240 or MC28_C051 | -
L-Normetanephrine:oxygen oxidoreductase (deaminating) (copper-containing) | H2O + dioxygen + L-Normetanephrine <=> NH4(+) + 3-methoxy-4-hydroxyphenylglycolaldehyde + hydrogen peroxide | intracellular | 1.4.3.4 | MC28_1134 or MC28_1240 or MC28_C051 | -
4-(2-Aminoethyl)-1,2-benzenediol:oxygen oxidoreductase(deaminating)(flavin-containing) | H2O + dopamine + dioxygen <=> 3,4-dihydroxyphenylacetaldehyde + NH4(+) + hydrogen peroxide | intracellular | 1.4.3.21, 1.4.3.4, 1.4.3.6, 1.4.9.2 | MC28_1134 or MC28_1240 or MC28_C051 | -
3-Methoxytyramine:oxygen oxidoreductase (deaminating) (copper-containing) | H2O + 3-methoxytyramine + dioxygen <=> NH4(+) + hydrogen peroxide + (4-hydroxy-3-methoxyphenyl)acetaldehyde | intracellular | 1.4.3.4 | MC28_1134 or MC28_1240 or MC28_C051 | -
Tyramine:oxygen oxidoreductase(deaminating)(flavin-containing) | H2O + dioxygen + tyramine <=> NH4(+) + hydrogen peroxide + (4-hydroxyphenyl)acetaldehyde | intracellular | 1.4.3.21, 1.4.3.22, 1.4.3.4, 1.4.3.6, 1.4.9.2 | MC28_1134 or MC28_1240 or MC28_C051 | -
L-Tyrosine:oxygen oxidoreductase (deaminating) | H(+) + H2O + dioxygen + L-tyrosine zwitterion <=> H(+) + NH4(+) + 3-(4-hydroxyphenyl)pyruvate + hydrogen peroxide | intracellular | 1.4.3.2 | MC28_0752 or MC28_0779 or MC28_2141 | -
4-Hydroxyphenylpyruvate:oxygen oxidoreductase (hydroxylating,decarboxylating) | CO(2) + homogentisate <=> 3-(4-hydroxyphenyl)pyruvate + dioxygen | intracellular | 1.13.11.27 | MC28_4929 | -
L-tyrosine:2-oxoglutarate aminotransferase | 2-oxoglutarate + L-tyrosine zwitterion <=> 3-(4-hydroxyphenyl)pyruvate + L-glutamate | intracellular | 2.6.1.1, 2.6.1.5, 2.6.1.57, 2.6.1.9 | MC28_0779 or MC28_0752 or MC28_2141 | -
L-tyrosine:pyruvate aminotransferase | pyruvate + L-tyrosine zwitterion <=> 3-(4-hydroxyphenyl)pyruvate + L-alanine zwitterion | intracellular | 2.6.1.58 | MC28_0752 or MC28_0779 or MC28_2141 | -
Homogentisate:oxygen 1,2-oxidoreductase (decyclizing) | H(+) + 4-maleylacetoacetate <=> homogentisate + dioxygen | intracellular | 1.13.11.5 | MC28_4931 | -

Genes: MC28_4929, MC28_5041, MC28_1134, MC28_1240, MC28_C051, MC28_1439, MC28_3662, MC28_4931, MC28_0779, MC28_0752, MC28_2141

Subsystem: Tyrosine metabolism